AGORA2 Escherichia coli KTE33: Others
Organism: Escherichia coli KTE33
6 reactions and 9 genes.

- L-Carnitinyl-CoA ⇌ crotonobetainyl-CoA + Water in the cytosol. Carnityl-CoA dehydratse (EC 4.2.1.149), encoded by WP_000004402.1 or WEW_RS07160. MetaNetX MNXR20191.
- 2,3-Dihydroxybenzoate + ATP + proton → (2,3-Dihydroxybenzoyl)adenylate + Diphosphate in the cytosol. 2,3-dihydroxybenzoate adenylate synthase (EC 2.7.7.58), encoded by WEW_RS09890. MetaNetX MNXR1543.
- L-Arginyl-Protein + Water + proton ⇌ Ammonium + Protein L-citrulline in the cytosol. Protein arginine iminohydrolase, encoded by WP_000776380.1 or WEW_RS09615.
- Nicotinamide adenine dinucleotide phosphate + Protein dithiol ⇌ proton + Nicotinamide adenine dinucleotide phosphate - reduced + Protein disulfide in the cytosol. NADPH protein-disulfide oxidoreductase, encoded by WEW_RS11810. MetaNetX MNXR7442.
- ATP + Dephospho-CoA + proton ⇌ Adenine + 2-(5-triphosphoribosyl)-3-dephospho-CoA in the cytosol. triphosphoribosyl-dephospho-CoA synthase, encoded by WP_001295473.1 or WEW_RS13420.
- Water + Peptide-L-methionine + Oxidized thioredoxin ⇌ Peptide-L-methionine (R)-S-oxide + Reduced thioredoxin in the cytosol. Peptide-methionine thioredoxin-disulfide S-oxidoreductase, encoded by WEW_RS19480. MetaNetX MNXR85179.

Genes: WP_000004402.1, WEW_RS07160, WEW_RS09890, WP_000776380.1, WEW_RS09615, WEW_RS11810, WP_001295473.1, WEW_RS13420, WEW_RS19480